Inositol phosphate metabolism in Salmonella enterica subsp enterica serovar Javiana str GA MM04042433
Subsystem of AGORA2 Salmonella enterica subsp enterica serovar Javiana str GA MM04042433, a genome-scale metabolic model of Salmonella enterica subsp enterica serovar Javiana str GA MM04042433, version 2.01. It holds 12 reactions and 14 genes.

1. D-2,3-Dikety 4-deoxy-epi-inisitol dehydratase, EC 3.7.1.22
   D-2,3-Diketo 4-deoxy-epi-inositol + H2O → 5-Deoxy glucuronic acid + H+  (cytosol)
   Genes: SEEJ0720_RS41595 or WP_001098914.1

2. 1-Phosphatidyl-1D-Myo-Inositol-3, 4-Bisphosphate 4-Phosphohydrolase, EC 3.1.3.66
   H2O + 1-phosphatidyl-1D-myo-inositol 3,4-bisphosphate(5-) → 1-phosphatidyl-1D-myo-inositol 3-phosphate(3-) + phosphate  (cytosol)
   Genes: SEEJ0720_RS39220

3. Phosphatidylinositol-3, 4, 5-Trisphosphate 3-Phosphatase, EC 3.1.3.67
   H2O + 1-phosphatidyl-1D-myo-inositol 3,4-bisphosphate(5-) → 1-phosphatidyl-1D-myo-inositol 4-phosphate(3-) + phosphate  (cytosol)
   Genes: WP_001527793.1

4. ATP:1-phosphatidyl-1D-myo-inositol-4-phosphate 5-phosphotransferase
   ATP + 1-phosphatidyl-1D-myo-inositol 4-phosphate(3-) ⇌ ADP + H+ + phosphatidylinositol 4,5-bisphosphate  (cytosol)
   Genes: WP_000818621.1 or WP_000983570.1

5. Phosphatidylinositol-3,4,5-trisphosphate 3-phosphohydrolase
   H2O + 1-phosphatidyl-1D-myo-inositol 3,4,5-trisphosphate(7-) ⇌ phosphatidylinositol 4,5-bisphosphate + phosphate  (cytosol)
   Genes: WP_000948786.1

6. Inositol-1, 3-Bisphosphate 3-Phosphatase, EC 3.1.3.64
   H2O + 1D-myo-Inositol 1,3-bisphosphate → 1D-myo-inositol 1-phosphate(2-) + phosphate  (cytosol)
   Genes: WP_001527793.1

7. Myo-Inositol 1-Phosphatase, EC 3.1.3.25
   H2O + 1D-myo-inositol 1-phosphate(2-) → myo-inositol + phosphate  (cytosol)
   Genes: SEEJ0720_RS46490

8. Inositol-1, 4, 5-Trisphosphate 3-Kinase
   ATP + 1D-myo-inositol 1,4,5-trisphosphate(6-) → ADP + H+ + 1D-myo-inositol 1,3,4,5-tetrakisphosphate(8-)  (cytosol)
   Genes: SEEJ0720_RS29625 or WP_001528775.1

9. Inositol-3, 4-Bisphosphate 4-Phosphatase, EC 3.1.3.66
   H2O + 1D-myo-Inositol 3,4-bisphosphate → 1D-myo-inositol 3-phosphate(2-) + phosphate  (cytosol)
   Genes: SEEJ0720_RS39220

10. Myo-Inositol 3-Phosphatase, EC 3.1.3.25
   H2O + 1D-myo-inositol 3-phosphate(2-) → myo-inositol + phosphate  (cytosol)
   Genes: SEEJ0720_RS46490

11. Myo-Inositol 4-Phosphatase, EC 3.1.3.25
   H2O + 1D-myo-inositol 4-phosphate(2-) → myo-inositol + phosphate  (cytosol)
   Genes: SEEJ0720_RS46490

12. myo-Inositol-hexakisphosphate 6-phosphohydrolase
   H2O + myo-inositol hexakisphosphate(12-) ⇌ myo-inositol 1,3,4,5,6-pentakisphosphate(10-) + phosphate  (cytosol)
   Genes: SEEJ0720_RS32575 or SEEJ0720_RS47530 or SEEJ0720_RS34460 or WP_001132941.1

Genes: SEEJ0720_RS41595, WP_001098914.1, SEEJ0720_RS39220, WP_001527793.1, SEEJ0720_RS29625, WP_001528775.1, SEEJ0720_RS46490, SEEJ0720_RS32575, SEEJ0720_RS47530, SEEJ0720_RS34460, WP_001132941.1, WP_000948786.1, WP_000818621.1, WP_000983570.1